One subsystem of KBase model GCF_000021945.1, a genome-scale metabolic model of Chloroflexus aggregans DSM 9485: 13 reactions and 16 genes.
The model file names no subsystems; reactions are grouped by the subsystem or pathway that their identifiers have in BiGG, VMH, KEGG or MetaCyc, so a group may be only a fragment of its pathway.

- H2O + Maltose -> 2 D-Glucose in the cytosol. maltose glucohydrolase (EC 3.2.1.20), encoded by (CAGG_RS16535 and CAGG_RS01265) or CAGG_RS11310.
- Maltose + Maltotetraose <-> D-Glucose + Maltopentaose in the cytosol. Amylomaltase (maltotetraose) (EC 2.4.1.25, 2.4.1.8, 3.2.1.20), encoded by CAGG_RS02105 and CAGG_RS04485.
- Phosphate + TRHL <-> D-Glucose + beta-D-Glucose 1-phosphate in the cytosol. alpha,alpha-Trehalose:orthophosphate beta-D-glucosyltransferase (EC 2.4.1.64), encoded by CAGG_RS11260.
- Phosphate + Maltose <-> D-Glucose + beta-D-Glucose 1-phosphate in the cytosol. Maltose:phosphate 1-beta-D-glucosyltransferase (EC 2.4.1.8), encoded by CAGG_RS11260.
- Maltose + Maltopentaose <-> D-Glucose + Maltohexaose in the cytosol. Amylomaltase (maltopentaose) (EC 2.4.1.25, 2.4.1.8, 3.2.1.20), encoded by CAGG_RS02105 and CAGG_RS04485.
- Maltose + Amylotriose <-> D-Glucose + Maltotetraose in the cytosol. Amylomaltase (maltotriose) (EC 2.4.1.25, 2.4.1.8, 3.2.1.20), encoded by CAGG_RS02105 and CAGG_RS04485.
- beta-D-Glucose 1-phosphate <-> beta-D-Glucose 6-phosphate in the cytosol. beta-D-Glucose 1-phosphate 1,6-phosphomutase (EC 5.4.2.6), encoded by CAGG_RS11255.
- Maltose <-> TRHL in the cytosol. Maltose alpha-D-glucosylmutase (EC 5.4.99.16), encoded by CAGG_RS10375.
- H2O + CELB -> 2 beta-D-Glucose in the cytosol. cellobiose glucohydrolase (EC 3.2.1.21), encoded by (CAGG_RS13860 and CAGG_RS00400 and CAGG_RS08390) or CAGG_RS08380.
- H2O + CELB -> 2 D-Glucose in the cytosol. cellobiose glucohydrolase (EC 3.2.1.21, 3.2.1.74), encoded by CAGG_RS08390 and CAGG_RS00400 and CAGG_RS13860.
- Phosphate + Sucrose <-> D-Fructose + Glucose-1-phosphate in the cytosol. sucrose:phosphate alpha-D-glucosyltransferase (EC 2.4.1.7), encoded by CAGG_RS06490.
- ATP + Glucose-1-phosphate <-> PPi + ADPglucose in the cytosol. ATP:alpha-D-glucose-1-phosphate adenylyltransferase (EC 2.7.7.27), encoded by CAGG_RS18885 and CAGG_RS18890.
- CTP + Glucose-1-phosphate <-> PPi + CDP-glucose in the cytosol. CTP:alpha-D-glucose-1-phosphate cytidylyltransferase (EC 2.7.7.33), encoded by CAGG_RS10665.

Genes: CAGG_RS16535, CAGG_RS01265, CAGG_RS11310, CAGG_RS02105, CAGG_RS04485, CAGG_RS10375, CAGG_RS18885, CAGG_RS18890, CAGG_RS11260, CAGG_RS13860, CAGG_RS00400, CAGG_RS08390, CAGG_RS08380, CAGG_RS11255, CAGG_RS10665, CAGG_RS06490

Subsystem: Starch and sucrose metabolism